AGORA2 Escherichia coli KTE66: Pyrimidine catabolism
Organism: Escherichia coli KTE66
17 reactions and 19 genes.

reaction | equation | compartment | EC | gene rule | PMID
2DOHMC5DPT: ATP:2-deoxy-5-hydroxymethylcytidine-5-diphosphate phosphotransferase | 2-Deoxy-5-hydroxymethylcytidine-5-diphosphate + ATP ⇌ 2-Deoxy-5-hydroxymethylcytidine-5-triphosphate + ADP | cytosol | - | WP_000963837.1 | -
5HMDOCPT: ATP:5-hydroxymethyldeoxycytidylate phosphotransferase | 2-Deoxy-5-hydroxymethylcytidine-5-diphosphate + ADP ⇌ 2-Deoxy-5-hydroxymethylcytidine 5-phosphate + ATP | cytosol | - | WP_001558704.1 | -
CSND: Cytosine Deaminase | cytosine + Water + proton → Ammonium + uracil | cytosol | 3.5.4.1 | WP_001558674.1 or A1U5_RS20185 | -
PYNP2r: Pyrimidine-Nucleoside Phosphorylase (Uracil) | hydrogenphosphate + Uridine ⇌ alpha-D-Ribose 1-phosphate + uracil | cytosol | 2.4.2.2, 2.4.2.3 | WP_000045180.1 or A1U5_RS01610 | -
DCTPAH: dCTP aminohydrolase (dUMP-forming) | dCTP + 2 Water → dUMP + Ammonium + Diphosphate | cytosol | - | A1U5_RS11225 or WP_000553553.1 | -
NTD1: 5-Nucleotidase (dUMP) | dUMP + Water → Deoxyuridine + hydrogenphosphate | cytosol | 3.1.3.5, 3.1.3.89 | A1U5_RS19510 or A1U5_RS07780 | -
DHPM1: Dihydropyrimidinase (5, 6-Dihydrouracil) | 5,6-dihydrouracil + Water → N-carbamoyl-beta-alaninate + proton | cytosol | 3.5.2.2 | A1U5_RS23010 | -
DHPM2: Dihydropyrimidinase (Dihydrothymine) | 5,6-dihydrothymine + Water → 3-Ureidoisobutyrate + proton | cytosol | 3.5.2.2 | A1U5_RS23010 | -
DUTPDP: DUTP Diphosphatase | dUTP + Water → dUMP + proton + Diphosphate | cytosol | 3.6.1.-, 3.6.1.23, 3.6.1.9 | (WP_000976070.1 or A1U5_RS02590) or (A1U5_RS05410 or WP_001305111.1 or WP_001558888.1) | -
MCSNAH1r: 5-Methylcytosine aminohydrolase | 5-Methylcytosine + Water + proton → Ammonium + Thymine | cytosol | 3.5.4.1 | WP_001558674.1 or A1U5_RS20185 | -
TMDPP: Thymidine Phosphorylase | hydrogenphosphate + Thymidine ⇌ 2-Deoxy-D-ribose 1-phosphate + Thymine | cytosol | 2.4.2.2, 2.4.2.4 | WP_000477811.1 or A1U5_RS22025 | -
NTD2: 5-Nucleotidase (UMP) | Water + UMP → hydrogenphosphate + Uridine | cytosol | 3.1.3.5 | A1U5_RS19510 | -
NTD3: 5-Nucleotidase (dCMP) | dCMP + Water → Deoxycytidine + hydrogenphosphate | cytosol | 3.1.3.5, 3.1.3.89 | A1U5_RS19510 | -
DCYTD: Deoxycytidine Deaminase | Deoxycytidine + Water + proton → Deoxyuridine + Ammonium | cytosol | 3.5.4.5 | (A1U5_RS11225 or WP_000553553.1) or A1U5_RS19260 | -
NTD4: 5-Nucleotidase (CMP) | CMP + Water → Cytidine + hydrogenphosphate | cytosol | 3.1.3.5, 3.1.3.91 | A1U5_RS19510 | -
CYTD: Cytidine Deaminase | Cytidine + Water + proton → Ammonium + Uridine | cytosol | 3.5.4.5 | (WP_000553553.1 or A1U5_RS11225) or A1U5_RS19260 | -
NTD5: 5-Nucleotidase (dTMP) | dTMP + Water → hydrogenphosphate + Thymidine | cytosol | 3.1.3.35, 3.1.3.5, 3.1.3.89 | A1U5_RS19510 | -